One subsystem of pcyn (Chenmengpin/computational-biology), a genome-scale metabolic model of an organism or community that the file does not name: 226 reactions and 62 genes.

reaction | equation | compartment | EC | gene rule | PMID
10-Formyltetrahydrofolateapicoplasttransport | 10-Formyltetrahydrofolate [cytosol] ⇌ 10-Formyltetrahydrofolate [chloroplast] | several | - | - | -
4-Aminobenzoatetransportviasymport | 4-Aminobenzoate [extracellular space] + H+ [extracellular space] ⇌ 4-Aminobenzoate [cytosol] + H+ [cytosol] | several | - | (PCYB_051270 or PCYB_092260) or (PCYB_051270 or PCYB_092260) | -
4-amino-5-hydroxymethyl-2-methylpyrimidinetransport | 4-Amino-5-hydroxymethyl-2-methylpyrimidine [extracellular space] ⇌ 4-Amino-5-hydroxymethyl-2-methylpyrimidine [cytosol] | several | - | - | -
4-Hydroxybenzoatemitochondrialtransport | 4-Hydroxybenzoate [cytosol] ⇌ 4-Hydroxybenzoate [mitochondrion] | several | - | - | -
5-Aminolevulinateapicoplasttransport | 5-Amino-4-oxopentanoate [cytosol] ⇌ 5-Amino-4-oxopentanoate [chloroplast] | several | - | - | -
5-Aminolevulinatemitochondrialtransport | 5-Amino-4-oxopentanoate [cytosol] ⇌ 5-Amino-4-oxopentanoate [mitochondrion] | several | - | - | -
5-formyltetrahydrofolatetransportviaprotonsymport | 5-Formyltetrahydrofolate [extracellular space] + H+ [extracellular space] ⇌ 5-Formyltetrahydrofolate [cytosol] + H+ [cytosol] | several | - | PCYB_051270 or PCYB_092260 | -
Acetyl-CoATransporter(mito/cytosol) | Acetyl-CoA [mitochondrion] ⇌ Acetyl-CoA [cytosol] | several | - | PCYB_063040 | -
acetatetransporter | Acetate [extracellular space] ⇌ Acetate [cytosol] | several | - | - | -
adeninereversibletransport,cytosol | Adenine [extracellular space] ⇌ Adenine [cytosol] | several | - | PCYB_121650 | -
adenosinefacilatedtransportincytosol | Adenosine [extracellular space] ⇌ Adenosine [cytosol] | several | - | PCYB_121650 | -
ADPtransporter,apicoplast | ADP [cytosol] ⇌ ADP [chloroplast] | several | - | - | -
S-adenosyl-L-homocysteinereversibletransport,apicoplast | S-Adenosyl-L-homocysteine [cytosol] ⇌ S-Adenosyl-L-homocysteine [chloroplast] | several | - | - | -
S-adenosyl-L-homocysteinereversibletransport,golgi | S-Adenosyl-L-homocysteine [cytosol] ⇌ S-Adenosyl-L-homocysteine [Golgi apparatus] | several | - | - | -
S-adenosyl-L-homocysteinereversibletransport,mitochondrial | S-Adenosyl-L-homocysteine [cytosol] ⇌ S-Adenosyl-L-homocysteine [mitochondrion] | several | - | - | -
fattyacidtransportviadiffusion | arachidonicacid [extracellular space] ⇌ arachidonicacid [cytosol] | several | - | - | -
L-asparaginetransportviadiffusion | L-Asparagine [extracellular space] ⇌ L-Asparagine [cytosol] | several | - | (PCYB_112850) or (PCYB_131700) or (PCYB_145700) or (PCYB_042030) or (PCYB_102620) or (PCYB_093850) | -
L-aspartatetransportviadiffusion | L-Aspartate [extracellular space] ⇌ L-Aspartate [cytosol] | several | - | - | -
ATPase,cytosolic | ATP [cytosol] + H2O [cytosol] → ADP [cytosol] + Phosphate [cytosol] + H+ [extracellular space] | several | 3.6.1.15, 3.6.1.3, 3.6.1.5 | - | -
ATPase,lysosomal | ATP [cytosol] + H2O [cytosol] → ADP [cytosol] + Phosphate [cytosol] + H+ [lysosome] | several | - | PCYB_012040 and PCYB_031390 and PCYB_125030 and PCYB_074180 and PCYB_094560 and PCYB_123960 and PCYB_141610 and PCYB_102260 and PCYB_112590 and PCYB_122170 and PCYB_021790 and PCYB_142140 | -
ADP/ATPtransporter | ATP [cytosol] + ADP [extracellular space] ⇌ ADP [cytosol] + ATP [extracellular space] | several | - | PCYB_081410 or PCYB_063100 | -
ATPtransporter,apicoplast | ATP [cytosol] ⇌ ATP [chloroplast] | several | - | - | -
ADP/ATPtransporter,mitochondrial | ADP [cytosol] + ATP [mitochondrion] ⇌ ATP [cytosol] + ADP [mitochondrion] | several | - | PCYB_063100 or PCYB_021580 or PCYB_111180 | -
calciumtransportin/outviaprotonantiporter(mitochondrial) | H+ [cytosol] + Calcium [mitochondrion] ⇌ Calcium [cytosol] + H+ [mitochondrion] | several | - | PCYB_115290 | -
calciumtransportviaABCsystem | ATP [cytosol] + Calcium [cytosol] + H2O [cytosol] → ADP [cytosol] + H+ [cytosol] + Phosphate [cytosol] + Calcium [extracellular space] | several | 3.6.3, 3.6.3.8 | PCYB_021770 or PCYB_132060 | -
calciumtransportin/outviaprotonantiporter | Calcium [cytosol] + H+ [extracellular space] ⇌ H+ [cytosol] + Calcium [extracellular space] | several | - | PCYB_115290 | -
cholinephosphateintracellulartransport | Cholinephosphate [cytosol] ⇌ Cholinephosphate [Golgi apparatus] | several | - | - | -
Cholineuniport | Choline [extracellular space] → Choline [cytosol] | several | - | - | -
chloridetransportviabicarbonatecountertransport | 2 Bicarbonate [cytosol] + Chloride [extracellular space] → Chloride [cytosol] + 2 Bicarbonate [extracellular space] | several | - | PCYB_124380 | -
CMPtransport,apicoplast | CMP [cytosol] ⇌ CMP [chloroplast] | several | - | - | -
CO2transporterviadiffusion | CO2 [extracellular space] ⇌ CO2 [cytosol] | several | - | - | -
CO2transporterviadiffusion(h) | CO2 [cytosol] ⇌ CO2 [chloroplast] | several | - | - | -
CO2transport(diffusion),mitochondrial | CO2 [cytosol] ⇌ CO2 [mitochondrion] | several | - | - | -
CoAtransportinapicoplast | CoenzymeA [cytosol] ⇌ CoenzymeA [chloroplast] | several | - | - | -
CoAtransporter | CoenzymeA [cytosol] ⇌ CoenzymeA [mitochondrion] | several | - | - | -
cobalttransportin/outviapermease(noH+) | Co2+ [cytosol] ⇌ Co2+ [extracellular space] | several | - | PCYB_092640 or PCYB_133100 | -
Coproporphyrinogentransport,apicoplast | CoproporphyrinogenIII [cytosol] ⇌ CoproporphyrinogenIII [chloroplast] | several | - | - | -
cytosinetransportviafacilateddiffusion | Cytosine [extracellular space] ⇌ Cytosine [cytosol] | several | - | PCYB_121650 | -
CTPtransport,apicoplast | CTP [cytosol] ⇌ CTP [chloroplast] | several | - | - | -
D-lactatetransportviaprotonsymport | H+ [extracellular space] + D-Lactate [extracellular space] ⇌ H+ [cytosol] + D-Lactate [cytosol] | several | - | PCYB_041970 or PCYB_073400 | -
D-lactatetransport,apicoplast | D-Lactate [chloroplast] ⇌ D-Lactate [cytosol] | several | - | - | -
Dihydroxyacetonetransportviafacilitateddiffusion | Dihydroxyacetone [extracellular space] ⇌ Dihydroxyacetone [cytosol] | several | - | PCYB_093880 | -
(S)-Dihydrooroatemitochondiraltransport | (S)-Dihydroorotate [cytosol] ⇌ (S)-Dihydroorotate [mitochondrion] | several | - | PCYB_132670 | -
Dihydropteroatetransportviaprotonsymport | Dihydropteroate [extracellular space] + H+ [extracellular space] ⇌ Dihydropteroate [cytosol] + H+ [cytosol] | several | - | (PCYB_051270 or PCYB_092260) or (PCYB_051270 or PCYB_092260) | -
Dimethylallyldiphosphatetransport,apicoplast | Dimethylallyldiphosphate [cytosol] ⇌ Dimethylallyldiphosphate [chloroplast] | several | - | - | -
dolichol11phosphateendoplasmicreticulartransport | Dolichol(11subunits)phosphate [cytosol] ⇌ Dolichol(11subunits)phosphate [endoplasmic reticulum] | several | - | - | -
dolichol12phosphateendoplasmicreticulartransport | Dolichol(12subunits)phosphate [cytosol] ⇌ Dolichol(12subunits)phosphate [endoplasmic reticulum] | several | - | - | -
dephospho-CoAtransport,apicoplast | Dephospho-CoA [chloroplast] ⇌ Dephospho-CoA [cytosol] | several | - | - | -
Ethanolaminephosphatetransport,golgi | Ethanolaminephosphate [Golgi apparatus] ⇌ Ethanolaminephosphate [cytosol] | several | - | - | -
FADtransporter,mitochondrial | Flavinadeninedinucleotideoxidized [cytosol] ⇌ Flavinadeninedinucleotideoxidized [mitochondrion] | several | - | - | -
iron(II)transport | Fe2+ [extracellular space] ⇌ Fe2+ [cytosol] | several | - | PCYB_114740 | -
iron(II)transport,mitochondrial | Fe2+ [mitochondrion] ⇌ Fe2+ [cytosol] | several | - | - | -
folatetransportviaprotonsimport | Folate [extracellular space] + H+ [extracellular space] ⇌ Folate [cytosol] + H+ [cytosol] | several | - | (PCYB_051270 or PCYB_092260) or (PCYB_051270 or PCYB_092260) | -
formatetransportinviaprotonsymport | Formate [extracellular space] + H+ [extracellular space] ⇌ Formate [cytosol] + H+ [cytosol] | several | - | PCYB_083310 | -
farnesyldiphosphatetransport(mitochondrial) | Farnesyldiphosphate [cytosol] ⇌ Farnesyldiphosphate [mitochondrion] | several | - | - | -
D-fructosetransportinviauniport | D-Fructose [extracellular space] → D-Fructose [cytosol] | several | - | PCYB_042550 | -
Glyceraldehyde3-phosphatetransportviatriose-phosphatetranslocator(fromapicoplast) | Glyceraldehyde3-phosphate [cytosol] + Phosphate [chloroplast] ⇌ Phosphate [cytosol] + Glyceraldehyde3-phosphate [chloroplast] | several | - | PCYB_101170 and PCYB_103330 | -
glucosetransport(uniport) | D-Glucose [extracellular space] → D-Glucose [cytosol] | several | - | PCYB_042550 | -
XOLESte | (chole)sterol_ester [cytosol] → (chole)sterol_ester [extracellular space] | several | - | - | -
glyceroltransportviachannel | Glycerol [cytosol] ⇌ Glycerol [extracellular space] | several | - | PCYB_093880 | -
glyceroltransport | Glycerol [cytosol] ⇌ Glycerol [chloroplast] | several | - | - | -
glyceroltransport | Glycerol [cytosol] ⇌ Glycerol [mitochondrion] | several | - | - | -
Glycinetransportviafacilitateddiffusion | Glycine [chloroplast] ⇌ Glycine [cytosol] | several | - | - | -
Glycinetransportviafacilitatediffusion | Glycine [extracellular space] ⇌ Glycine [cytosol] | several | - | (PCYB_112850) or (PCYB_131700) or (PCYB_145700) or (PCYB_042030) or (PCYB_102620) or (PCYB_093850) | -
glycinepassivetransporttomitochondria | Glycine [cytosol] ⇌ Glycine [mitochondrion] | several | - | - | -
L-alanine/glycine reversible exchange | Glycine [cytosol] + L-Alanine [extracellular space] ⇌ L-Alanine [cytosol] + Glycine [extracellular space] | several | - | (PCYB_145700) or (PCYB_131700) or (PCYB_112850) or (PCYB_102620) or (PCYB_042030) or (PCYB_093850) | -
Alanine/Isoleucineexchange | L-Isoleucine [cytosol] + L-Alanine [extracellular space] ⇌ L-Alanine [cytosol] + L-Isoleucine [extracellular space] | several | - | - | -
Alanine/Leucineexchange | L-Leucine [cytosol] + L-Alanine [extracellular space] ⇌ L-Alanine [cytosol] + L-Leucine [extracellular space] | several | - | - | -
L-alaninetransportviadiffusion | L-Alanine [extracellular space] ⇌ L-Alanine [cytosol] | several | - | (PCYB_112850) or (PCYB_131700) or (PCYB_145700) or (PCYB_042030) or (PCYB_102620) or (PCYB_093850) | -
Methionine/Alanineexchange | L-Alanine [cytosol] + L-Methionine [extracellular space] ⇌ L-Methionine [cytosol] + L-Alanine [extracellular space] | several | - | - | -
L-alanine/glutamine reversible exchange | L-Glutamine [cytosol] + L-Alanine [extracellular space] ⇌ L-Alanine [cytosol] + L-Glutamine [extracellular space] | several | - | (PCYB_145700) or (PCYB_131700) or (PCYB_112850) or (PCYB_102620) or (PCYB_042030) or (PCYB_093850) | -
L-glutaminetransportviadiffusion | L-Glutamine [extracellular space] ⇌ L-Glutamine [cytosol] | several | - | (PCYB_112850) or (PCYB_131700) or (PCYB_145700) or (PCYB_042030) or (PCYB_102620) or (PCYB_093850) | -
L-Serine/Glutamine reversible exchange | L-Glutamine [cytosol] + L-Serine [extracellular space] ⇌ L-Serine [cytosol] + L-Glutamine [extracellular space] | several | - | (PCYB_145700) or (PCYB_131700) or (PCYB_112850) or (PCYB_102620) or (PCYB_042030) or (PCYB_093850) | -
L-cysteine/L-glutamine reversible exchanger | L-Glutamine [cytosol] + L-Cysteine [extracellular space] ⇌ L-Cysteine [cytosol] + L-Glutamine [extracellular space] | several | - | (PCYB_145700) or (PCYB_131700) or (PCYB_112850) or (PCYB_102620) or (PCYB_042030) or (PCYB_093850) | -
L-cysteinetransportviadiffusion(extracellulartocytosol) | L-Cysteine [extracellular space] ⇌ L-Cysteine [cytosol] | several | - | (PCYB_112850) or (PCYB_131700) or (PCYB_145700) or (PCYB_042030) or (PCYB_102620) or (PCYB_093850) | -
CYSGLYexR | L-Cysteine [cytosol] + Glycine [extracellular space] ⇌ Glycine [cytosol] + L-Cysteine [extracellular space] | several | - | (PCYB_145700) or (PCYB_131700) or (PCYB_112850) or (PCYB_102620) or (PCYB_042030) or (PCYB_093850) | -
L-Serine/Glycine reversible exchange | Glycine [cytosol] + L-Serine [extracellular space] ⇌ L-Serine [cytosol] + Glycine [extracellular space] | several | - | (PCYB_112850) or (PCYB_131700) or (PCYB_145700) or (PCYB_042030) or (PCYB_102620) or (PCYB_093850) | -
L-threonine/glycine reversible exchange | Glycine [cytosol] + L-Threonine [extracellular space] ⇌ L-Threonine [cytosol] + Glycine [extracellular space] | several | - | (PCYB_112850) or (PCYB_131700) or (PCYB_145700) or (PCYB_042030) or (PCYB_102620) or (PCYB_093850) | -
L-threoninetransportviadiffusion | L-Threonine [extracellular space] ⇌ L-Threonine [cytosol] | several | - | (PCYB_112850) or (PCYB_131700) or (PCYB_145700) or (PCYB_042030) or (PCYB_102620) or (PCYB_093850) | -
L-threonine/glycine reversible exchange | L-Glutamine [cytosol] + L-Threonine [extracellular space] ⇌ L-Threonine [cytosol] + L-Glutamine [extracellular space] | several | - | (PCYB_112850) or (PCYB_131700) or (PCYB_145700) or (PCYB_042030) or (PCYB_102620) or (PCYB_093850) | -
L-serinetransportviadiffusion | L-Serine [extracellular space] ⇌ L-Serine [cytosol] | several | - | (PCYB_112850) or (PCYB_131700) or (PCYB_145700) or (PCYB_042030) or (PCYB_102620) or (PCYB_093850) | -
L-serinetransport,apicoplast | L-Serine [cytosol] ⇌ L-Serine [chloroplast] | several | - | - | -
L-serinetransport,mitochondrial | L-Serine [cytosol] ⇌ L-Serine [mitochondrion] | several | - | - | -
L-cystine/glycine exchanger (cystine in) | L-Cysteate [extracellular space] + L-Serine [cytosol] → L-Cysteate [cytosol] + L-Serine [extracellular space] | several | - | (PCYB_112850) or (PCYB_131700) or (PCYB_145700) or (PCYB_042030) or (PCYB_102620) or (PCYB_093850) | -
THYMDt1 | Glycine [cytosol] + L-Threonine [extracellular space] → L-Threonine [cytosol] + Glycine [extracellular space] | several | - | PCYB_022070 or PCYB_051680 or PCYB_121650 or PCYB_124560 | -
Methionine/Isoleucineexchange | L-Isoleucine [cytosol] + L-Methionine [extracellular space] ⇌ L-Methionine [cytosol] + L-Isoleucine [extracellular space] | several | - | - | -
L-isoleucinetransportviadiffusion(extracellulartocytosol) | L-Isoleucine [extracellular space] ⇌ L-Isoleucine [cytosol] | several | - | (PCYB_112850) or (PCYB_131700) or (PCYB_145700) or (PCYB_042030) or (PCYB_102620) or (PCYB_093850) | -
Leucine/Isoleucineexchange | L-Isoleucine [cytosol] + L-Leucine [extracellular space] ⇌ L-Leucine [cytosol] + L-Isoleucine [extracellular space] | several | - | - | -
L-leucinetransportviadiffusion(extracellulartocytosol) | L-Leucine [extracellular space] ⇌ L-Leucine [cytosol] | several | - | (PCYB_112850) or (PCYB_131700) or (PCYB_145700) or (PCYB_042030) or (PCYB_102620) or (PCYB_093850) | -
Methionine/Leucineexchange | L-Leucine [cytosol] + L-Methionine [extracellular space] ⇌ L-Methionine [cytosol] + L-Leucine [extracellular space] | several | - | - | -
L-methioninetransportviadiffusion(extracellulartocytosol) | L-Methionine [extracellular space] ⇌ L-Methionine [cytosol] | several | - | (PCYB_112850) or (PCYB_131700) or (PCYB_145700) or (PCYB_042030) or (PCYB_102620) or (PCYB_093850) | -
guanosinefacilatedtransportincytosol | Guanosine [extracellular space] ⇌ Guanosine [cytosol] | several | - | PCYB_121650 | -
GTP/GDPtranslocase,mitochondrial | GDP [cytosol] + GTP [mitochondrion] ⇌ GTP [cytosol] + GDP [mitochondrion] | several | - | PCYB_021580 or PCYB_111180 | -
Guaninetransport | Guanine [extracellular space] ⇌ Guanine [cytosol] | several | - | PCYB_121650 | -
hydrogenperoxidelysosomaltransportviadiffusion | Hydrogenperoxide [cytosol] ⇌ Hydrogenperoxide [lysosome] | several | - | - | -
H2Otransportviadiffusion | H2O [extracellular space] ⇌ H2O [cytosol] | several | - | PCYB_093880 | -
H2Otransport,apicoplast | H2O [cytosol] ⇌ H2O [chloroplast] | several | - | - | -
H2Otransport,Golgiapparatus | H2O [cytosol] ⇌ H2O [Golgi apparatus] | several | - | - | -
H2Otransport,lysosomal | H2O [cytosol] ⇌ H2O [lysosome] | several | - | - | -
H2Otransport,mitochondrial | H2O [cytosol] ⇌ H2O [mitochondrion] | several | - | - | -
bicarbonateapicoplasttransportviadiffusion | Bicarbonate [cytosol] ⇌ Bicarbonate [chloroplast] | several | - | - | -
fattyacidtransportviadiffusion | Hexadecanoate(n-C16:0) [chloroplast] ⇌ Hexadecanoate(n-C16:0) [cytosol] | several | - | - | -
fattyacidtransportviadiffusion | Hexadecanoate(n-C16:0) [extracellular space] ⇌ Hexadecanoate(n-C16:0) [cytosol] | several | - | - | -
L-histidinetransportviadiffusion | L-Histidine [extracellular space] ⇌ L-Histidine [cytosol] | several | - | (PCYB_112850) or (PCYB_131700) or (PCYB_145700) or (PCYB_042030) or (PCYB_102620) or (PCYB_093850) | -
Hypoxanthinetransport | Hypoxanthine [extracellular space] ⇌ Hypoxanthine [cytosol] | several | - | PCYB_121650 | -
Hemoglobintransport,lysosome | Hemoglobin [extracellular space] → Hemoglobin [lysosome] | several | - | - | -
Protonintracellulartransport | H+ [Golgi apparatus] ⇌ H+ [cytosol] | several | - | - | -
Htransporter,bydiffusiontoapicoplast | H+ [cytosol] ⇌ H+ [chloroplast] | several | - | - | -
Htransporter,endoplasmicreticulum | H+ [cytosol] ⇌ H+ [endoplasmic reticulum] | several | - | - | -
Inosinetransport(diffusion) | Inosine [extracellular space] ⇌ Inosine [cytosol] | several | - | PCYB_121650 | -
Isopentenyldiphosphatetransport,apicoplast | Isopentenyldiphosphate [cytosol] ⇌ Isopentenyldiphosphate [chloroplast] | several | - | - | -
potassiumtransportviauniport(facilitateddiffusion) | potassium [extracellular space] ⇌ potassium [cytosol] | several | - | PCYB_124950 | -
L-lactatereversibletransportviaprotonsymport | H+ [extracellular space] + L-Lactate [extracellular space] ⇌ H+ [cytosol] + L-Lactate [cytosol] | several | - | PCYB_073400 or PCYB_041970 | -
lipoatetransport | Lipoate [extracellular space] ⇌ Lipoate [cytosol] | several | - | - | -
lipoatetransport(mitochondrial) | Lipoate [cytosol] ⇌ Lipoate [mitochondrion] | several | - | - | -
Linoleicacid(n-C18:2)transportinviadiffusion | linoleicacid(allcisC18:2)n-6 [extracellular space] ⇌ linoleicacid(allcisC18:2)n-6 [cytosol] | several | - | - | -
L-lysinetransportviadiffusion | L-Lysine [extracellular space] ⇌ L-Lysine [cytosol] | several | - | (PCYB_112850) or (PCYB_131700) or (PCYB_145700) or (PCYB_042030) or (PCYB_102620) or (PCYB_093850) | -
mannosetransport(uniport) | D-Mannose [extracellular space] → D-Mannose [cytosol] | several | - | PCYB_042550 | -
magnesiumtransportin/outviapermease(noH+) | magnesium [cytosol] ⇌ magnesium [extracellular space] | several | - | PCYB_092640 or PCYB_133100 or PCYB_141370 | -
menaquinone-4transport,mitochondrial | Menaquinone4 [cytosol] ⇌ Menaquinone4 [mitochondrion] | several | - | - | -
Methylglyoxaltransportviachannel | Methylglyoxal [extracellular space] ⇌ Methylglyoxal [cytosol] | several | - | PCYB_093880 | -
Nicotinicacidtransport | Nicotinate [extracellular space] ⇌ Nicotinate [cytosol] | several | - | - | -
NADHtransporter,apicoplast | Nicotinamideadeninedinucleotide-reduced [cytosol] → Nicotinamideadeninedinucleotide-reduced [chloroplast] | several | - | - | -
NADPHtransporter,apicoplast | Nicotinamideadeninedinucleotidephosphate-reduced [cytosol] ⇌ Nicotinamideadeninedinucleotidephosphate-reduced [chloroplast] | several | - | - | -
NADPtransporter,apicoplast | Nicotinamideadeninedinucleotidephosphate [cytosol] ⇌ Nicotinamideadeninedinucleotidephosphate [chloroplast] | several | - | - | -
NADtransport,apicoplast | Nicotinamideadeninedinucleotide [cytosol] ⇌ Nicotinamideadeninedinucleotide [chloroplast] | several | - | - | -
sodiumprotonantiporter(H:NAis0.5) | 2 Sodium [cytosol] + H+ [extracellular space] → H+ [cytosol] + 2 Sodium [extracellular space] | several | - | PCYB_141300 | -
Nicotinamideacidtransport | Nicotinamide [extracellular space] ⇌ Nicotinamide [cytosol] | several | - | - | -
ammoniareversibletransport | Ammonium [extracellular space] ⇌ Ammonium [cytosol] | several | - | PCYB_093880 | -
NH3mitochondrialtransport | Ammonium [cytosol] ⇌ Ammonium [mitochondrion] | several | - | - | -
nickeltransportin/outviapermease(noH+) | nickel [cytosol] ⇌ nickel [extracellular space] | several | - | PCYB_092640 or PCYB_133100 | -
superoxideaniontransportviadiffusion(lysosome) | Superoxideanion [cytosol] ⇌ Superoxideanion [lysosome] | several | - | - | -
o2transport(diffusion) | O2 [extracellular space] ⇌ O2 [cytosol] | several | - | - | -
O2apicoplasttransport | O2 [cytosol] ⇌ O2 [chloroplast] | several | - | - | -
O2lysosometransport | O2 [cytosol] ⇌ O2 [lysosome] | several | - | - | -
O2transport(diffusion) | O2 [cytosol] ⇌ O2 [mitochondrion] | several | - | - | -
fattyacidtransportviadiffusion | octadecanoate(n-C18:0) [extracellular space] ⇌ octadecanoate(n-C18:0) [cytosol] | several | - | - | -
fattyacidtransportviadiffusion | octadecenoate(n-C18:1) [extracellular space] ⇌ octadecenoate(n-C18:1) [cytosol] | several | - | - | -
lipid,flip-flopintracellulartransport | all-trans-Octaprenyldiphosphate [cytosol] ⇌ all-trans-Octaprenyldiphosphate [mitochondrion] | several | - | - | -
phosphoenolpyruvatetransport,apicoplast | Phosphoenolpyruvate [cytosol] + Phosphate [chloroplast] ⇌ Phosphate [cytosol] + Phosphoenolpyruvate [chloroplast] | several | - | PCYB_101170 and PCYB_103330 | -
Hemetransporttocytosol | Protoheme [mitochondrion] ⇌ Protoheme [cytosol] | several | - | - | -
L-phenylalaninetransportviadiffusion(extracellulartocytosol) | L-Phenylalanine [extracellular space] ⇌ L-Phenylalanine [cytosol] | several | - | (PCYB_112850) or (PCYB_131700) or (PCYB_145700) or (PCYB_042030) or (PCYB_102620) or (PCYB_093850) | -
phosphatemitochondrialtransportviaprotonsymport | 2 H+ [cytosol] + Phosphate [cytosol] ⇌ 2 H+ [mitochondrion] + Phosphate [mitochondrion] | several | - | PCYB_131100 | -
phosphatetransportin/outviatwoNa+symporter | 2 Sodium [extracellular space] + Phosphate [extracellular space] ⇌ 2 Sodium [cytosol] + Phosphate [cytosol] | several | - | PCYB_122240 | -
Pantothenatesymporter | H+ [extracellular space] + (R)-Pantothenate [extracellular space] ⇌ H+ [cytosol] + (R)-Pantothenate [cytosol] | several | - | PCYB_091180 | -
inorganicdiphosphatase(oneprotontranslocation) | H2O [cytosol] + Diphosphate [cytosol] → 2 Phosphate [cytosol] + H+ [extracellular space] | several | 3.6.1.1 | (PCYB_125830 or PCYB_146090) or (PCYB_125830 or PCYB_146090) | -
inorganicdiphosphatase(oneprotontranslocation) | H2O [cytosol] + Diphosphate [cytosol] → 2 Phosphate [cytosol] + H+ [lysosome] | several | - | PCYB_125830 or PCYB_146090 | -
protoporphyrinogenIXmitochondrialtransport | ProtoporphyrinogenIX [cytosol] ⇌ ProtoporphyrinogenIX [mitochondrion] | several | - | - | -
L-prolinetransportviadiffusion | L-Proline [extracellular space] ⇌ L-Proline [cytosol] | several | - | (PCYB_112850) or (PCYB_131700) or (PCYB_145700) or (PCYB_042030) or (PCYB_102620) or (PCYB_093850) | -
pyruvatereversibletransportviaprotonsymport | H+ [extracellular space] + Pyruvate [extracellular space] ⇌ H+ [cytosol] + Pyruvate [cytosol] | several | - | PCYB_073400 or PCYB_041970 | -
pyruvatemitochondrialtransportviaprotonsymport | H+ [cytosol] + Pyruvate [cytosol] ⇌ H+ [mitochondrion] + Pyruvate [mitochondrion] | several | - | PCYB_124460 or PCYB_122250 | -
riboflavintransport | Riboflavin [extracellular space] ⇌ Riboflavin [cytosol] | several | - | - | -
thymidinetransportviadiffusion | Thymidine [extracellular space] ⇌ Thymidine [cytosol] | several | - | PCYB_121650 | -
Thiaminetransprot(passive-redbloodcell) | Thiamin [extracellular space] ⇌ Thiamin [cytosol] | several | - | - | -
thyminereversibletransportviafacilateddiffusion | Thymine [extracellular space] ⇌ Thymine [cytosol] | several | - | PCYB_121650 | -
L-tryptophantransport | L-Tryptophan [extracellular space] ⇌ L-Tryptophan [cytosol] | several | - | (PCYB_112850) or (PCYB_131700) or (PCYB_145700) or (PCYB_042030) or (PCYB_102620) or (PCYB_093850) | -
fattyacidtransport | tetradecanoate(n-C14:0) [chloroplast] ⇌ tetradecanoate(n-C14:0) [cytosol] | several | - | - | -
fattyacidtransport | tetradecanoate(n-C14:0) [extracellular space] ⇌ tetradecanoate(n-C14:0) [cytosol] | several | - | - | -
L-tyrosinetransport | L-Tyrosine [extracellular space] ⇌ L-Tyrosine [cytosol] | several | - | (PCYB_112850) or (PCYB_131700) or (PCYB_145700) or (PCYB_042030) or (PCYB_102620) or (PCYB_093850) | -
uraciltransportviafacilateddiffusion | Uracil [extracellular space] ⇌ Uracil [cytosol] | several | - | PCYB_121650 | -
uridinefacilatedtransportincytosol | Uridine [extracellular space] ⇌ Uridine [cytosol] | several | - | PCYB_121650 | -
L-valinetransportviadiffusion(extracellulartocytosol) | L-Valine [extracellular space] ⇌ L-Valine [cytosol] | several | - | (PCYB_112850) or (PCYB_131700) or (PCYB_145700) or (PCYB_042030) or (PCYB_102620) or (PCYB_093850) | -
Orotatemitochondiraltransport | Orotate [cytosol] ⇌ Orotate [mitochondrion] | several | - | PCYB_132670 | -
S adenosyl L methionine transport in via proton symport | S-Adenosyl-L-methionine [extracellular space] + H+ [extracellular space] → S-Adenosyl-L-methionine [cytosol] + H+ [cytosol] | several | - | (PCYB_145700) or (PCYB_131700) or (PCYB_112850) or (PCYB_102620) or (PCYB_042030) or (PCYB_093850) | -
S-Adenosyl-L-methioninereversibletransport,apicoplast | S-Adenosyl-L-methionine [cytosol] ⇌ S-Adenosyl-L-methionine [chloroplast] | several | - | - | -
S-Adenosyl-L-methioninereversibletransport,golgi | S-Adenosyl-L-methionine [cytosol] ⇌ S-Adenosyl-L-methionine [Golgi apparatus] | several | - | - | -
S-Adenosyl-L-methioninereversibletransport,mitochondrial | S-Adenosyl-L-methionine [cytosol] ⇌ S-Adenosyl-L-methionine [mitochondrion] | several | - | PCYB_146630 | -
CAMP transport (ATP-dependent) | ATP [cytosol] + cAMP [cytosol] + H2O [cytosol] → cAMP [extracellular space] + ADP [cytosol] + H+ [cytosol] + Phosphate [cytosol] | several | - | PCYB_022070 or PCYB_051680 or PCYB_121650 or PCYB_124560 | -
CGMP transport (ATP-dependent) | 3,5-CyclicGMP [cytosol] + ATP [cytosol] + H2O [cytosol] → 3,5-CyclicGMP [extracellular space] + ADP [cytosol] + H+ [cytosol] + Phosphate [cytosol] | several | - | PCYB_022070 or PCYB_051680 or PCYB_121650 or PCYB_124560 | -
Phosphate reversible transport via symport | H+ [extracellular space] + Phosphate [extracellular space] ⇌ H+ [cytosol] + Phosphate [cytosol] | several | - | PCYB_122240 | -
Deoxyadenosine transport via diffusion | Deoxyadenosine [extracellular space] ⇌ Deoxyadenosine [cytosol] | several | - | PCYB_022070 or PCYB_051680 or PCYB_121650 or PCYB_124560 | -
Deoyguanosine transport via diffusion | Deoxyguanosine [extracellular space] ⇌ Deoxyguanosine [cytosol] | several | - | PCYB_022070 or PCYB_051680 or PCYB_121650 or PCYB_124560 | -
Deoxyinosine transport via diffusion | Deoxyinosine [extracellular space] ⇌ Deoxyinosine [cytosol] | several | - | PCYB_022070 or PCYB_051680 or PCYB_121650 or PCYB_124560 | -
DTTP reversible uniport | dTTP [extracellular space] ⇌ dTTP [cytosol] | several | - | PCYB_022070 or PCYB_051680 or PCYB_121650 or PCYB_124560 | -
Xanthine reversible transport | Xanthine [extracellular space] ⇌ Xanthine [cytosol] | several | - | PCYB_022070 or PCYB_051680 or PCYB_121650 or PCYB_124560 | -
purine-nucleosidephosphorylase | Xanthosine + Phosphate ⇌ Xanthine + alpha-D-Ribose1-phosphate | cytosol | 2.4.2.-, 2.4.2.1 | PCYB_102830 | -
Succinate transport via proton symport | Succinate [extracellular space] + H+ [extracellular space] ⇌ H+ [cytosol] + Succinate [cytosol] | several | - | - | -
citrate/succinatetransporter | Succinate [cytosol] + Citrate [mitochondrion] ⇌ Citrate [cytosol] + Succinate [mitochondrion] | several | - | PCYB_144950 | -
alpha-ketoglutarate/citratetransporter | Citrate [cytosol] + 2-Oxoglutarate [mitochondrion] ⇌ 2-Oxoglutarate [cytosol] + Citrate [mitochondrion] | several | - | PCYB_051730 or PCYB_144950 | -
alpha-ketoglutarate/malatetransporter | L-Malate [cytosol] + 2-Oxoglutarate [mitochondrion] ⇌ 2-Oxoglutarate [cytosol] + L-Malate [mitochondrion] | several | - | PCYB_051730 | -
alpha-ketoglutarate/oxaloacetatetransporter | Oxaloacetate [cytosol] + 2-Oxoglutarate [mitochondrion] ⇌ 2-Oxoglutarate [cytosol] + Oxaloacetate [mitochondrion] | several | - | PCYB_051730 | -
alpha-ketoglutaratetransport(cytosol/apicoplast) | 2-Oxoglutarate [cytosol] ⇌ 2-Oxoglutarate [chloroplast] | several | - | - | -
alpha-ketoglutaratetransport(cytosol/mitochondria) | 2-Oxoglutarate [cytosol] ⇌ 2-Oxoglutarate [mitochondrion] | several | - | PCYB_051730 | -
citrate/oxaloacetatetransporter | Oxaloacetate [cytosol] + Citrate [mitochondrion] ⇌ Citrate [cytosol] + Oxaloacetate [mitochondrion] | several | - | PCYB_144950 | -
citrate/fumaratetransporter | Fumarate [cytosol] + Citrate [mitochondrion] ⇌ Citrate [cytosol] + Fumarate [mitochondrion] | several | - | PCYB_144950 | -
citratetransport,mitochondrial | Citrate [cytosol] + Isocitrate [mitochondrion] ⇌ Isocitrate [cytosol] + Citrate [mitochondrion] | several | - | PCYB_144950 | -
Citratetransporter,mitochondrial | Citrate [cytosol] ⇌ Citrate [mitochondrion] | several | - | PCYB_144950 | -
SUCCtmt | Succinate [mitochondrion] ⇌ Succinate [cytosol] | several | - | - | -
fattyacidtransportviadiffusion | LignocericacidortetracosanoicacidC24:0 [extracellular space] ⇌ LignocericacidortetracosanoicacidC24:0 [cytosol] | several | - | - | -
ceramidetransportprotein(plasmodium) | N-(octadecanoyl)-sphing-4-enine [Golgi apparatus] ⇌ N-(octadecanoyl)-sphing-4-enine [cytosol] | several | - | - | -
ceramidetransportprotein(plasmodium) | N-(tetracosanoyl)-sphing-4-enine [Golgi apparatus] ⇌ N-(tetracosanoyl)-sphing-4-enine [cytosol] | several | - | - | -
PEtransport | phosphatidylethanolamine(plasmodium,C16:0,C16:0) [endoplasmic reticulum] ⇌ phosphatidylethanolamine(plasmodium,C16:0,C16:0) [cytosol] | several | - | - | -
PEtransport | phosphatidylethanolamine(plasmodium,C16:0,C18:1) [endoplasmic reticulum] ⇌ phosphatidylethanolamine(plasmodium,C16:0,C18:1) [cytosol] | several | - | - | -
PEtransport | phosphatidylethanolamine(plasmodium,C16:0,C18:2) [endoplasmic reticulum] ⇌ phosphatidylethanolamine(plasmodium,C16:0,C18:2) [cytosol] | several | - | - | -
PEtransport | phosphatidylethanolamine(plasmodium,C18:1,C18:1) [endoplasmic reticulum] ⇌ phosphatidylethanolamine(plasmodium,C18:1,C18:1) [cytosol] | several | - | - | -
PEtransport | phosphatidylethanolamine(plasmodium,C18:1,C18:2) [endoplasmic reticulum] ⇌ phosphatidylethanolamine(plasmodium,C18:1,C18:2) [cytosol] | several | - | - | -
PEtransport | phosphatidylethanolamine(plasmodium,C18:2,C18:2) [endoplasmic reticulum] ⇌ phosphatidylethanolamine(plasmodium,C18:2,C18:2) [cytosol] | several | - | - | -
phosphatidylglycerol(plasmodiumfalciparum)transport | phosphatidylglycerol(plasmodium) [cytosol] ⇌ phosphatidylglycerol(plasmodium) [mitochondrion] | several | - | - | -
Lipecolicacidtransporthypothetical | L-pipecolicacid [extracellular space] ⇌ L-pipecolicacid [cytosol] | several | - | - | -
FADH2transport,mitochondria | Flavinadeninedinucleotidereduced [cytosol] ⇌ Flavinadeninedinucleotidereduced [mitochondrion] | several | - | - | -
Nitrite transport in via proton symport, reversible | Nitrite [extracellular space] + H+ [extracellular space] ⇌ Nitrite [cytosol] + H+ [cytosol] | several | - | PCYB_083310 | -
NO2tmt | Nitrite [mitochondrion] ⇌ Nitrite [cytosol] | several | - | - | -
NO3t2rpp | Nitrate [extracellular space] + H+ [extracellular space] ⇌ Nitrate [cytosol] + H+ [cytosol] | several | - | PCYB_083310 | -
NO3tmt | Nitrate [mitochondrion] ⇌ Nitrate [cytosol] | several | - | - | -
Cholesterol efflux (ATP depedent) | cholesterol [cytosol] + ATP [cytosol] + H2O [cytosol] → cholesterol [extracellular space] + ADP [cytosol] + H+ [cytosol] + Phosphate [cytosol] | several | - | - | -
PPAt | Propionate n C30 [extracellular space] → Propionate n C30 [cytosol] | several | - | - | -
ceramidetransportprotein(plasmodium) | N-(hexadecanoyl)-sphing-4-enine [Golgi apparatus] ⇌ N-(hexadecanoyl)-sphing-4-enine [cytosol] | several | - | - | -
hydrogenperoxideapicoplasttransportviadiffusionneededforactivityofthioredoxins | Hydrogenperoxide [cytosol] ⇌ Hydrogenperoxide [chloroplast] | several | - | - | -
1-deoxy-D-xylulose5-phosphateapicoplasttransport | 1-deoxy-D-xylulose5-phosphate [cytosol] ⇌ 1-deoxy-D-xylulose5-phosphate [chloroplast] | several | - | - | -
4Hydroxybenzylalcoholtransport | 4 Hydroxy benzyl alcohol [extracellular space] ⇌ 4 Hydroxy benzyl alcohol [cytosol] | several | - | - | -
putrescinetransport | Putrescine [extracellular space] + H+ [extracellular space] ⇌ H+ [cytosol] + Putrescine [cytosol] | several | - | - | -
spermidinetransport | Spermidine [extracellular space] + H+ [extracellular space] ⇌ H+ [cytosol] + Spermidine [cytosol] | several | - | - | -
ornithinetransport | Ornithine [extracellular space] ⇌ Ornithine [cytosol] | several | - | - | -
L-argininetransportviadiffusion | L-Arginine [extracellular space] ⇌ L-Arginine [cytosol] | several | - | (PCYB_112850) or (PCYB_131700) or (PCYB_145700) or (PCYB_042030) or (PCYB_102620) or (PCYB_093850) | -
Arginine/Lysine exchanger (Arg in) | L-Arginine [cytosol] + L-Lysine [extracellular space] → L-Lysine [cytosol] + L-Arginine [extracellular space] | several | - | (PCYB_145700) or (PCYB_131700) or (PCYB_112850) or (PCYB_102620) or (PCYB_042030) or (PCYB_093850) | -
copper(Cu+2)transportviadiffusion(extracelulartocytosol) | Cu2+ [extracellular space] ⇌ Cu2+ [cytosol] | several | - | PCYB_127610 or PCYB_133540 | -
CuTP | ATP [cytosol] + Cu2+ [cytosol] + H2O [cytosol] → ADP [cytosol] + H+ [cytosol] + Phosphate [cytosol] + Cu2+ [extracellular space] | several | - | PCYB_071270 | -
L-glutamatetransportviadiffusion | L-Glutamate [extracellular space] ⇌ L-Glutamate [cytosol] | several | - | (PCYB_112850) or (PCYB_131700) or (PCYB_145700) or (PCYB_042030) or (PCYB_102620) or (PCYB_093850) | -
L-glutamatetransport,apicoplast | L-Glutamate [cytosol] ⇌ L-Glutamate [chloroplast] | several | - | - | -
L-cystine/L-glutamate exchanger | L-Cysteate [extracellular space] + L-Glutamate [cytosol] → L-Cysteate [cytosol] + L-Glutamate [extracellular space] | several | - | (PCYB_112850) or (PCYB_131700) or (PCYB_145700) or (PCYB_042030) or (PCYB_102620) or (PCYB_093850) | -
oxidizedglutathioneirreversibleactivetransport(rbc) | ATP [cytosol] + Oxidizedglutathione [cytosol] + H2O [cytosol] → ADP [cytosol] + H+ [cytosol] + Phosphate [cytosol] + Oxidizedglutathione [extracellular space] | several | - | PCYB_145480 or PCYB_145480 | -
Oxidized glutathione irreversible uniport | Oxidizedglutathione [extracellular space] ⇌ Oxidizedglutathione [cytosol] | several | - | PCYB_145480 or PCYB_145480 | -
glutathione(ox)transport,mitochondrial | Oxidizedglutathione [cytosol] ⇌ Oxidizedglutathione [mitochondrion] | several | - | - | -
Glutathionetransportoutofcell | ATP [cytosol] + Reducedglutathione [cytosol] + H2O [cytosol] → ADP [cytosol] + H+ [cytosol] + Phosphate [cytosol] + Reducedglutathione [extracellular space] | several | - | PCYB_145480 or PCYB_145480 | -
GTHRDti | Reducedglutathione [extracellular space] ⇌ Reducedglutathione [cytosol] | several | - | PCYB_145480 or PCYB_145480 | -
glutathionetransport,mitochondrial | Reducedglutathione [cytosol] ⇌ Reducedglutathione [mitochondrion] | several | - | - | -

Genes: PCYB_051270, PCYB_092260, PCYB_063040, PCYB_121650, PCYB_051730, PCYB_144950, PCYB_112850, PCYB_131700, PCYB_145700, PCYB_042030, PCYB_102620, PCYB_093850, PCYB_146630, PCYB_012040, PCYB_031390, PCYB_125030, PCYB_074180, PCYB_094560, PCYB_123960, PCYB_141610, PCYB_102260, PCYB_112590, PCYB_122170, PCYB_021790, PCYB_142140, PCYB_081410, PCYB_063100, PCYB_021580, PCYB_111180, PCYB_021770, PCYB_132060, PCYB_115290, PCYB_124380, PCYB_092640, PCYB_133100, PCYB_127610, PCYB_133540, PCYB_041970, PCYB_073400, PCYB_093880, PCYB_132670, PCYB_114740, PCYB_083310, PCYB_042550, PCYB_101170, PCYB_103330, PCYB_145480, PCYB_124950, PCYB_141370, PCYB_141300, PCYB_131100, PCYB_122240, PCYB_091180, PCYB_125830, PCYB_146090, PCYB_124460, PCYB_122250, PCYB_022070, PCYB_051680, PCYB_124560, PCYB_102830, PCYB_071270

Subsystem: Transport